ecModel_batch (SysBioChalmers/EnzymeConstrained_humanModels): Beta oxidation of unsaturated fatty acids (n-9) (mitochondrial)
Organism: Homo sapiens
93 reactions and 14 genes.

reaction | equation | compartment | EC | gene rule | PMID
arm_HMR_3218: (arm) | (13Z)-docosenoyl-CoA + FAD => pmet_HMR_3218 | mitochondria | - | ACADVL or ACADL or ACADM or ACAD9 | -
HMR_3218No1: (No1) | 6.825e-06 prot_P49748 [extracellular] + pmet_HMR_3218 [mitochondria] => FADH2 [mitochondria] + trans,cis-2,13-docosadienoyl-CoA [mitochondria] | several | - | ACADVL | -
arm_HMR_3219: (arm) | H2O + trans,cis-2,13-docosadienoyl-CoA => pmet_HMR_3219 | mitochondria | - | HADHA or EHHADH or ECHS1 | -
HMR_3219No1: (No1) | 2.3837e-06 prot_P40939 [extracellular] + pmet_HMR_3219 [mitochondria] => 3(S)-hydroxy-13-cis-docosenoyl-CoA [mitochondria] | several | - | HADHA | -
arm_HMR_3220: (arm) | 3(S)-hydroxy-13-cis-docosenoyl-CoA + NAD+ => pmet_HMR_3220 | mitochondria | - | HSD17B10 or HADHA or HADH | -
HMR_3220No1: (No1) | 1.5288e-07 prot_Q99714 [extracellular] + pmet_HMR_3220 [mitochondria] => 3-oxo-13cis-docosenoyl-CoA [mitochondria] + H+ [mitochondria] + NADH [mitochondria] | several | - | HSD17B10 | -
arm_HMR_3221: (arm) | 3-oxo-13cis-docosenoyl-CoA + CoA => pmet_HMR_3221 | mitochondria | - | HADHA or HADHB or ACAA2 | -
HMR_3221No1: (No1) | 2.3837e-06 prot_P40939 [extracellular] + pmet_HMR_3221 [mitochondria] => (11Z)-eicosenoyl-CoA [mitochondria] + acetyl-CoA [mitochondria] | several | - | HADHA | -
arm_HMR_3222: (arm) | (11Z)-eicosenoyl-CoA + FAD => pmet_HMR_3222 | mitochondria | - | ACADVL or ACADL or ACADM or ACAD9 | -
HMR_3222No1: (No1) | 6.825e-06 prot_P49748 [extracellular] + pmet_HMR_3222 [mitochondria] => FADH2 [mitochondria] + trans,cis-2,11-eicosadienoyl-CoA [mitochondria] | several | - | ACADVL | -
arm_HMR_3223: (arm) | H2O + trans,cis-2,11-eicosadienoyl-CoA => pmet_HMR_3223 | mitochondria | - | HADHA or EHHADH or ECHS1 | -
HMR_3223No1: (No1) | 2.3837e-06 prot_P40939 [extracellular] + pmet_HMR_3223 [mitochondria] => 3(S)-hydroxy-11-cis-eicosenoyl-CoA [mitochondria] | several | - | HADHA | -
arm_HMR_3224: (arm) | 3(S)-hydroxy-11-cis-eicosenoyl-CoA + NAD+ => pmet_HMR_3224 | mitochondria | - | HSD17B10 or HADHA or HADH | -
HMR_3224No1: (No1) | 1.5288e-07 prot_Q99714 [extracellular] + pmet_HMR_3224 [mitochondria] => 3-oxo-11-cis-eicosenoyl-CoA [mitochondria] + H+ [mitochondria] + NADH [mitochondria] | several | - | HSD17B10 | -
arm_HMR_3225: (arm) | 3-oxo-11-cis-eicosenoyl-CoA + CoA => pmet_HMR_3225 | mitochondria | - | HADHA or HADHB or ACAA2 | -
HMR_3225No1: (No1) | 2.3837e-06 prot_P40939 [extracellular] + pmet_HMR_3225 [mitochondria] => acetyl-CoA [mitochondria] + oleoyl-CoA [mitochondria] | several | - | HADHA | -
arm_HMR_3226: (arm) | FAD + oleoyl-CoA => pmet_HMR_3226 | mitochondria | - | ACADVL or ACADL or ACADM or ACAD9 | -
HMR_3226No1: (No1) | 6.825e-06 prot_P49748 [extracellular] + pmet_HMR_3226 [mitochondria] => FADH2 [mitochondria] + trans,cis-octadeca-2,9-dienoyl-CoA [mitochondria] | several | - | ACADVL | -
arm_HMR_3227: (arm) | H2O + trans,cis-octadeca-2,9-dienoyl-CoA => pmet_HMR_3227 | mitochondria | - | HADHA or EHHADH or ECHS1 | -
HMR_3227No1: (No1) | 2.3837e-06 prot_P40939 [extracellular] + pmet_HMR_3227 [mitochondria] => (S)-3-hydroxyoleyleoyl-CoA [mitochondria] | several | - | HADHA | -
arm_HMR_3228: (arm) | (S)-3-hydroxyoleyleoyl-CoA + NAD+ => pmet_HMR_3228 | mitochondria | - | HSD17B10 or HADHA or HADH | -
HMR_3228No1: (No1) | 1.5288e-07 prot_Q99714 [extracellular] + pmet_HMR_3228 [mitochondria] => 3-oxooleoyl-CoA [mitochondria] + H+ [mitochondria] + NADH [mitochondria] | several | - | HSD17B10 | -
arm_HMR_3229: (arm) | 3-oxooleoyl-CoA + CoA => pmet_HMR_3229 | mitochondria | - | HADHA or HADHB or ACAA2 | -
HMR_3229No1: (No1) | 2.3837e-06 prot_P40939 [extracellular] + pmet_HMR_3229 [mitochondria] => 7-hexadecenoyl-CoA [mitochondria] + acetyl-CoA [mitochondria] | several | - | HADHA | -
arm_HMR_3230: (arm) | 7-hexadecenoyl-CoA + FAD => pmet_HMR_3230 | mitochondria | - | ACADVL or ACADL or ACADM or ACAD9 | -
HMR_3230No1: (No1) | 6.825e-06 prot_P49748 [extracellular] + pmet_HMR_3230 [mitochondria] => FADH2 [mitochondria] + trans,cis-hexadeca-2,7-dienoyl-CoA [mitochondria] | several | - | ACADVL | -
arm_HMR_3231: (arm) | H2O + trans,cis-hexadeca-2,7-dienoyl-CoA => pmet_HMR_3231 | mitochondria | - | HADHA or EHHADH or ECHS1 | -
HMR_3231No1: (No1) | 2.3837e-06 prot_P40939 [extracellular] + pmet_HMR_3231 [mitochondria] => (S)-3-hydroxy-7-hexadecenoyl-CoA [mitochondria] | several | - | HADHA | -
arm_HMR_3232: (arm) | (S)-3-hydroxy-7-hexadecenoyl-CoA + NAD+ => pmet_HMR_3232 | mitochondria | - | HSD17B10 or HADHA or HADH | -
HMR_3232No1: (No1) | 1.5288e-07 prot_Q99714 [extracellular] + pmet_HMR_3232 [mitochondria] => 3-oxo-7-hexadecenoyl-CoA [mitochondria] + H+ [mitochondria] + NADH [mitochondria] | several | - | HSD17B10 | -
arm_HMR_3233: (arm) | 3-oxo-7-hexadecenoyl-CoA + CoA => pmet_HMR_3233 | mitochondria | - | HADHA or HADHB or ACAA2 | -
HMR_3233No1: (No1) | 2.3837e-06 prot_P40939 [extracellular] + pmet_HMR_3233 [mitochondria] => 5-tetradecenoyl-CoA [mitochondria] + acetyl-CoA [mitochondria] | several | - | HADHA | -
arm_HMR_3234: (arm) | 5-tetradecenoyl-CoA + FAD => pmet_HMR_3234 | mitochondria | - | ACADVL or ACADL or ACADM or ACAD9 | -
HMR_3234No1: (No1) | 6.825e-06 prot_P49748 [extracellular] + pmet_HMR_3234 [mitochondria] => FADH2 [mitochondria] + trans,cis-myristo-2,5-dienoyl-CoA [mitochondria] | several | - | ACADVL | -
arm_HMR_3235: (arm) | H2O + trans,cis-myristo-2,5-dienoyl-CoA => pmet_HMR_3235 | mitochondria | - | HADHA or EHHADH or ECHS1 | -
HMR_3235No1: (No1) | 2.3837e-06 prot_P40939 [extracellular] + pmet_HMR_3235 [mitochondria] => cis-(3S)-hydroxytetradec-5-enoyl-CoA [mitochondria] | several | - | HADHA | -
arm_HMR_3236: (arm) | cis-(3S)-hydroxytetradec-5-enoyl-CoA + NAD+ => pmet_HMR_3236 | mitochondria | - | HSD17B10 or HADHA or HADH | -
HMR_3236No1: (No1) | 1.5288e-07 prot_Q99714 [extracellular] + pmet_HMR_3236 [mitochondria] => 3-oxomyrist-5-enoyl-CoA [mitochondria] + H+ [mitochondria] + NADH [mitochondria] | several | - | HSD17B10 | -
arm_HMR_3237: (arm) | 3-oxomyrist-5-enoyl-CoA + CoA => pmet_HMR_3237 | mitochondria | - | HADHA or HADHB or ACAA2 | -
HMR_3237No1: (No1) | 2.3837e-06 prot_P40939 [extracellular] + pmet_HMR_3237 [mitochondria] => (3Z)-dodecenoyl-CoA [mitochondria] + acetyl-CoA [mitochondria] | several | - | HADHA | -
arm_HMR_3239_REV: (reversible) (arm) | (3Z)-dodecenoyl-CoA => pmet_HMR_3239_REV | mitochondria | - | ECH1 or ECI1 or ECI2 | -
HMR_3239_REVNo1: (reversible) (No1) | 5.6805e-08 prot_Q13011 [extracellular] + pmet_HMR_3239_REV [mitochondria] => (2E)-dodecenoyl-CoA [mitochondria] | several | - | ECH1 | -
arm_HMR_3239: (arm) | (2E)-dodecenoyl-CoA => pmet_HMR_3239 | mitochondria | - | ECH1 or ECI1 or ECI2 | -
HMR_3239No1: (No1) | 5.6805e-08 prot_Q13011 [extracellular] + pmet_HMR_3239 [mitochondria] => (3Z)-dodecenoyl-CoA [mitochondria] | several | - | ECH1 | -
HMR_3239No2: (No2) | 1.0175e-05 prot_P42126 [extracellular] + pmet_HMR_3239 [mitochondria] => (3Z)-dodecenoyl-CoA [mitochondria] | several | - | ECI1 | -
HMR_3239No3: (No3) | 1.0175e-05 prot_O75521 [extracellular] + pmet_HMR_3239 [mitochondria] => (3Z)-dodecenoyl-CoA [mitochondria] | several | - | ECI2 | -
HMR_3239_REVNo2: (reversible) (No2) | 1.0175e-05 prot_P42126 [extracellular] + pmet_HMR_3239_REV [mitochondria] => (2E)-dodecenoyl-CoA [mitochondria] | several | - | ECI1 | -
HMR_3239_REVNo3: (reversible) (No3) | 1.0175e-05 prot_O75521 [extracellular] + pmet_HMR_3239_REV [mitochondria] => (2E)-dodecenoyl-CoA [mitochondria] | several | - | ECI2 | -
HMR_3237No2: (No2) | 1.8769e-05 prot_P55084 [extracellular] + pmet_HMR_3237 [mitochondria] => (3Z)-dodecenoyl-CoA [mitochondria] + acetyl-CoA [mitochondria] | several | - | HADHB | -
HMR_3237No3: (No3) | 1.8769e-05 prot_P42765 [extracellular] + pmet_HMR_3237 [mitochondria] => (3Z)-dodecenoyl-CoA [mitochondria] + acetyl-CoA [mitochondria] | several | - | ACAA2 | -
HMR_3236No2: (No2) | 2.3837e-06 prot_P40939 [extracellular] + pmet_HMR_3236 [mitochondria] => 3-oxomyrist-5-enoyl-CoA [mitochondria] + H+ [mitochondria] + NADH [mitochondria] | several | - | HADHA | -
HMR_3236No3: (No3) | 1.5288e-07 prot_Q16836 [extracellular] + pmet_HMR_3236 [mitochondria] => 3-oxomyrist-5-enoyl-CoA [mitochondria] + H+ [mitochondria] + NADH [mitochondria] | several | - | HADH | -
HMR_3235No2: (No2) | 1.5288e-07 prot_Q08426 [extracellular] + pmet_HMR_3235 [mitochondria] => cis-(3S)-hydroxytetradec-5-enoyl-CoA [mitochondria] | several | - | EHHADH | -
HMR_3235No3: (No3) | 4.9017e-08 prot_P30084 [extracellular] + pmet_HMR_3235 [mitochondria] => cis-(3S)-hydroxytetradec-5-enoyl-CoA [mitochondria] | several | - | ECHS1 | -
HMR_3234No2: (No2) | 0.00012346 prot_P28330 [extracellular] + pmet_HMR_3234 [mitochondria] => FADH2 [mitochondria] + trans,cis-myristo-2,5-dienoyl-CoA [mitochondria] | several | - | ACADL | -
HMR_3234No3: (No3) | 1.4468e-05 prot_P11310 [extracellular] + pmet_HMR_3234 [mitochondria] => FADH2 [mitochondria] + trans,cis-myristo-2,5-dienoyl-CoA [mitochondria] | several | - | ACADM | -
HMR_3234No4: (No4) | 2.8637e-08 prot_Q9H845 [extracellular] + pmet_HMR_3234 [mitochondria] => FADH2 [mitochondria] + trans,cis-myristo-2,5-dienoyl-CoA [mitochondria] | several | - | ACAD9 | -
HMR_3233No2: (No2) | 1.8769e-05 prot_P55084 [extracellular] + pmet_HMR_3233 [mitochondria] => 5-tetradecenoyl-CoA [mitochondria] + acetyl-CoA [mitochondria] | several | - | HADHB | -
HMR_3233No3: (No3) | 1.8769e-05 prot_P42765 [extracellular] + pmet_HMR_3233 [mitochondria] => 5-tetradecenoyl-CoA [mitochondria] + acetyl-CoA [mitochondria] | several | - | ACAA2 | -
HMR_3232No2: (No2) | 2.3837e-06 prot_P40939 [extracellular] + pmet_HMR_3232 [mitochondria] => 3-oxo-7-hexadecenoyl-CoA [mitochondria] + H+ [mitochondria] + NADH [mitochondria] | several | - | HADHA | -
HMR_3232No3: (No3) | 1.5288e-07 prot_Q16836 [extracellular] + pmet_HMR_3232 [mitochondria] => 3-oxo-7-hexadecenoyl-CoA [mitochondria] + H+ [mitochondria] + NADH [mitochondria] | several | - | HADH | -
HMR_3231No2: (No2) | 1.5288e-07 prot_Q08426 [extracellular] + pmet_HMR_3231 [mitochondria] => (S)-3-hydroxy-7-hexadecenoyl-CoA [mitochondria] | several | - | EHHADH | -
HMR_3231No3: (No3) | 4.9017e-08 prot_P30084 [extracellular] + pmet_HMR_3231 [mitochondria] => (S)-3-hydroxy-7-hexadecenoyl-CoA [mitochondria] | several | - | ECHS1 | -
HMR_3230No2: (No2) | 0.00012346 prot_P28330 [extracellular] + pmet_HMR_3230 [mitochondria] => FADH2 [mitochondria] + trans,cis-hexadeca-2,7-dienoyl-CoA [mitochondria] | several | - | ACADL | -
HMR_3230No3: (No3) | 1.4468e-05 prot_P11310 [extracellular] + pmet_HMR_3230 [mitochondria] => FADH2 [mitochondria] + trans,cis-hexadeca-2,7-dienoyl-CoA [mitochondria] | several | - | ACADM | -
HMR_3230No4: (No4) | 2.8637e-08 prot_Q9H845 [extracellular] + pmet_HMR_3230 [mitochondria] => FADH2 [mitochondria] + trans,cis-hexadeca-2,7-dienoyl-CoA [mitochondria] | several | - | ACAD9 | -
HMR_3229No2: (No2) | 1.8769e-05 prot_P55084 [extracellular] + pmet_HMR_3229 [mitochondria] => 7-hexadecenoyl-CoA [mitochondria] + acetyl-CoA [mitochondria] | several | - | HADHB | -
HMR_3229No3: (No3) | 1.8769e-05 prot_P42765 [extracellular] + pmet_HMR_3229 [mitochondria] => 7-hexadecenoyl-CoA [mitochondria] + acetyl-CoA [mitochondria] | several | - | ACAA2 | -
HMR_3228No2: (No2) | 2.3837e-06 prot_P40939 [extracellular] + pmet_HMR_3228 [mitochondria] => 3-oxooleoyl-CoA [mitochondria] + H+ [mitochondria] + NADH [mitochondria] | several | - | HADHA | -
HMR_3228No3: (No3) | 1.5288e-07 prot_Q16836 [extracellular] + pmet_HMR_3228 [mitochondria] => 3-oxooleoyl-CoA [mitochondria] + H+ [mitochondria] + NADH [mitochondria] | several | - | HADH | -
HMR_3227No2: (No2) | 1.5288e-07 prot_Q08426 [extracellular] + pmet_HMR_3227 [mitochondria] => (S)-3-hydroxyoleyleoyl-CoA [mitochondria] | several | - | EHHADH | -
HMR_3227No3: (No3) | 4.9017e-08 prot_P30084 [extracellular] + pmet_HMR_3227 [mitochondria] => (S)-3-hydroxyoleyleoyl-CoA [mitochondria] | several | - | ECHS1 | -
HMR_3226No2: (No2) | 0.00012346 prot_P28330 [extracellular] + pmet_HMR_3226 [mitochondria] => FADH2 [mitochondria] + trans,cis-octadeca-2,9-dienoyl-CoA [mitochondria] | several | - | ACADL | -
HMR_3226No3: (No3) | 1.4468e-05 prot_P11310 [extracellular] + pmet_HMR_3226 [mitochondria] => FADH2 [mitochondria] + trans,cis-octadeca-2,9-dienoyl-CoA [mitochondria] | several | - | ACADM | -
HMR_3226No4: (No4) | 2.8637e-08 prot_Q9H845 [extracellular] + pmet_HMR_3226 [mitochondria] => FADH2 [mitochondria] + trans,cis-octadeca-2,9-dienoyl-CoA [mitochondria] | several | - | ACAD9 | -
HMR_3225No2: (No2) | 1.8769e-05 prot_P55084 [extracellular] + pmet_HMR_3225 [mitochondria] => acetyl-CoA [mitochondria] + oleoyl-CoA [mitochondria] | several | - | HADHB | -
HMR_3225No3: (No3) | 1.8769e-05 prot_P42765 [extracellular] + pmet_HMR_3225 [mitochondria] => acetyl-CoA [mitochondria] + oleoyl-CoA [mitochondria] | several | - | ACAA2 | -
HMR_3224No2: (No2) | 2.3837e-06 prot_P40939 [extracellular] + pmet_HMR_3224 [mitochondria] => 3-oxo-11-cis-eicosenoyl-CoA [mitochondria] + H+ [mitochondria] + NADH [mitochondria] | several | - | HADHA | -
HMR_3224No3: (No3) | 1.5288e-07 prot_Q16836 [extracellular] + pmet_HMR_3224 [mitochondria] => 3-oxo-11-cis-eicosenoyl-CoA [mitochondria] + H+ [mitochondria] + NADH [mitochondria] | several | - | HADH | -
HMR_3223No2: (No2) | 1.5288e-07 prot_Q08426 [extracellular] + pmet_HMR_3223 [mitochondria] => 3(S)-hydroxy-11-cis-eicosenoyl-CoA [mitochondria] | several | - | EHHADH | -
HMR_3223No3: (No3) | 4.9017e-08 prot_P30084 [extracellular] + pmet_HMR_3223 [mitochondria] => 3(S)-hydroxy-11-cis-eicosenoyl-CoA [mitochondria] | several | - | ECHS1 | -
HMR_3222No2: (No2) | 0.00012346 prot_P28330 [extracellular] + pmet_HMR_3222 [mitochondria] => FADH2 [mitochondria] + trans,cis-2,11-eicosadienoyl-CoA [mitochondria] | several | - | ACADL | -
HMR_3222No3: (No3) | 1.4468e-05 prot_P11310 [extracellular] + pmet_HMR_3222 [mitochondria] => FADH2 [mitochondria] + trans,cis-2,11-eicosadienoyl-CoA [mitochondria] | several | - | ACADM | -
HMR_3222No4: (No4) | 2.8637e-08 prot_Q9H845 [extracellular] + pmet_HMR_3222 [mitochondria] => FADH2 [mitochondria] + trans,cis-2,11-eicosadienoyl-CoA [mitochondria] | several | - | ACAD9 | -
HMR_3221No2: (No2) | 1.8769e-05 prot_P55084 [extracellular] + pmet_HMR_3221 [mitochondria] => (11Z)-eicosenoyl-CoA [mitochondria] + acetyl-CoA [mitochondria] | several | - | HADHB | -
HMR_3221No3: (No3) | 1.8769e-05 prot_P42765 [extracellular] + pmet_HMR_3221 [mitochondria] => (11Z)-eicosenoyl-CoA [mitochondria] + acetyl-CoA [mitochondria] | several | - | ACAA2 | -
HMR_3220No2: (No2) | 2.3837e-06 prot_P40939 [extracellular] + pmet_HMR_3220 [mitochondria] => 3-oxo-13cis-docosenoyl-CoA [mitochondria] + H+ [mitochondria] + NADH [mitochondria] | several | - | HADHA | -
HMR_3220No3: (No3) | 1.5288e-07 prot_Q16836 [extracellular] + pmet_HMR_3220 [mitochondria] => 3-oxo-13cis-docosenoyl-CoA [mitochondria] + H+ [mitochondria] + NADH [mitochondria] | several | - | HADH | -
HMR_3219No2: (No2) | 1.5288e-07 prot_Q08426 [extracellular] + pmet_HMR_3219 [mitochondria] => 3(S)-hydroxy-13-cis-docosenoyl-CoA [mitochondria] | several | - | EHHADH | -
HMR_3219No3: (No3) | 4.9017e-08 prot_P30084 [extracellular] + pmet_HMR_3219 [mitochondria] => 3(S)-hydroxy-13-cis-docosenoyl-CoA [mitochondria] | several | - | ECHS1 | -
HMR_3218No2: (No2) | 0.00012346 prot_P28330 [extracellular] + pmet_HMR_3218 [mitochondria] => FADH2 [mitochondria] + trans,cis-2,13-docosadienoyl-CoA [mitochondria] | several | - | ACADL | -
HMR_3218No3: (No3) | 1.4468e-05 prot_P11310 [extracellular] + pmet_HMR_3218 [mitochondria] => FADH2 [mitochondria] + trans,cis-2,13-docosadienoyl-CoA [mitochondria] | several | - | ACADM | -
HMR_3218No4: (No4) | 2.8637e-08 prot_Q9H845 [extracellular] + pmet_HMR_3218 [mitochondria] => FADH2 [mitochondria] + trans,cis-2,13-docosadienoyl-CoA [mitochondria] | several | - | ACAD9 | -